Reactions with no subsystem in Escherichia coli (genome 562.48225) (part 3 of 4)
Subsystem of BiGGr 562_48225, a genome-scale metabolic model of Escherichia coli (genome 562.48225). It holds 579 reactions and 255 genes.

reaction | equation | compartment | EC | gene rule | PMID
Glucosyltransferase I (LPS O16 antigen biosynthesis) | O-acetyl-rhamanosyl-N-acetylglucosamyl-undecaprenyl diphosphate + UDP-alpha-D-glucose(2-) -> Glucosyl-O-acetyl-rhamanosyl-N-acetylglucosamyl-undecaprenyl diphosphate + hydron + UDP(3-) | cytosol | - | GAP | -
Galactofuranosyltransferase (LPS O16 antigen biosynthesis) | Glucosyl-O-acetyl-rhamanosyl-N-acetylglucosamyl-undecaprenyl diphosphate + UDP-alpha-D-galactofuranose(2-) -> Galactofuranosyl-glucosyl-O-acetyl-rhamanosyl-N-acetylglucosamyl-undecaprenyl diphosphate + hydron + UDP(3-) | cytosol | - | GAP | -
Glucosyltransferase II (LPS O16 antigen biosynthesis) | Galactofuranosyl-glucosyl-O-acetyl-rhamanosyl-N-acetylglucosamyl-undecaprenyl diphosphate + UDP-alpha-D-glucose(2-) -> hydron + O16 antigen undecaprenyl diphosphate + UDP(3-) | cytosol | - | - | -
Poly-?-1,6-N-acetyl-D-glucosamine synthase | Poly-?-1,6-N-acetyl-D-glucosamine + UDP(3-) <-> UDP-N-acetyl-alpha-D-glucosamine(2-) | cytosol | - | AOFEPFPN_03112 and AOFEPFPN_03111 | -
Acylphosphatase (C14:0) | H2O + Tetradecanoyl-phosphate (n-C14:0) -> 2 hydron + phosphate + tetradecanoate | cytosol | - | AOFEPFPN_03155 | -
2-acyl-glycerophospho-ethanolamine acyltransferase (n-C14:0) | PE(0:0/14:0) + ATP(4-) + tetradecanoate -> adenosine 5'-monophosphate(2-) + Phosphatidylethanolamine (ditetradecanoyl, n-C14:0) + diphosphate(3-) | cytosol | - | AOFEPFPN_00967 | -
2-acyl-glycerophospho-glycerol acyltransferase (n-C14:0) | 2-Acyl-sn-glycero-3-phosphoglycerol (n-C14:0) + ATP(4-) + tetradecanoate -> adenosine 5'-monophosphate(2-) + Phosphatidylglycerol (ditetradecanoyl, n-C14:0) + diphosphate(3-) | cytosol | - | AOFEPFPN_00967 | -
Lysophospholipase L2 (acyltransferase, 2-acyl-glycerophosphoglycerol, n-C14:0) | 2-Acyl-sn-glycero-3-phosphoglycerol (n-C14:0) + Phosphatidylglycerol (ditetradecanoyl, n-C14:0) -> Acyl phosphatidylglycerol (n-C14:0) + sn-glycero-3-phosphoglycerol(1-) | cytosol | - | AOFEPFPN_05029 | -
Lysophospholipase L2 (acyltransferase, 2-acyl-glycerophosphoethanolamine, n-C14:0) | PE(0:0/14:0) + Phosphatidylglycerol (ditetradecanoyl, n-C14:0) -> Acyl phosphatidylglycerol (n-C14:0) + glycerophosphatidylethanolamine | cytosol | - | AOFEPFPN_05029 | -
SUF Cysteine desulfuration | L-cysteine zwitterion + SufSE sulfur acceptor complex -> L-alanine + SufSE with bound sulfur | cytosol | - | AOFEPFPN_02435 and AOFEPFPN_02436 | -
Ferrichrome reductase | FADH2(2-) + 2 Ferrichrome -> FAD + 2 iron(2+) + 2 Ferrichrome minus Fe(III) + 2 hydron | cytosol | - | - | -
Aerobactin reductase | 2 Aerobactin + FADH2(2-) -> 2 aerobactinate(3-) + FAD + 2 iron(2+) + 2 hydron | cytosol | - | - | -
Ferroxamine reductase | FADH2(2-) + 2 Generic ferrioxamine-Fe-III -> FAD + 2 iron(2+) + 2 Ferroxamine minus Fe(3) + 2 hydron | cytosol | - | AOFEPFPN_04252 | -
Fe(III)hydroxamate reductase | FADH2(2-) + 2 Fe(III)hydroxamate -> FAD + 2 iron(2+) + 2 Fe(III)hydoxamate, unloaded + 2 hydron | cytosol | - | - | -
Coprogen(Fe(III)) reductase | 2 Coprogen + FADH2(2-) -> 2 Coprogen unloaded (no Fe(III)) + FAD + 2 iron(2+) + 2 hydron | cytosol | - | - | -
Acyl-CoA dehydrogenase (hexadecanoyl-CoA) | FAD + palmitoyl-CoA(4-) <-> FADH2(2-) + (E)-hexadec-2-enoyl-CoA(4-) | cytosol | - | AOFEPFPN_03985 | -
Acyl-CoA dehydrogenase (octadecanoyl-CoA) | FAD + stearoyl-CoA(4-) <-> FADH2(2-) + trans-2-octadecenoyl-CoA(4-) | cytosol | - | AOFEPFPN_03985 | -
Acyl-CoA dehydrogenase (dodecanoyl-CoA) | lauroyl-CoA(4-) + FAD <-> trans-dodec-2-enoyl-CoA(4-) + FADH2(2-) | cytosol | - | AOFEPFPN_03985 | -
Acyl-CoA dehydrogenase (octanoyl-CoA) | FAD + octanoyl-CoA(4-) <-> FADH2(2-) + trans-oct-2-enoyl-CoA(4-) | cytosol | - | AOFEPFPN_03985 | -
Acyl-CoA dehydrogenase (hexanoyl-CoA) | FAD + hexanoyl-CoA(4-) <-> FADH2(2-) + trans-hex-2-enoyl-CoA(4-) | cytosol | - | AOFEPFPN_03985 | -
Acyl-CoA dehydrogenase (decanoyl-CoA) | decanoyl-CoA(4-) + FAD <-> trans-dec-2-enoyl-CoA(4-) + FADH2(2-) | cytosol | - | AOFEPFPN_03985 | -
Acyl-CoA dehydrogenase (tetradecanoyl-CoA) | FAD + myristoyl-CoA(4-) <-> FADH2(2-) + trans-tetradec-2-enoyl-CoA(4-) | cytosol | - | AOFEPFPN_03985 | -
Acyl-CoA dehydrogenase (butanoyl-CoA) | crotonoyl-CoA(4-) + FADH2(2-) -> butyryl-CoA(4-) + FAD | cytosol | - | AOFEPFPN_02420 | -
Acyl-CoA dehydrogenase (butanoyl-CoA) | butyryl-CoA(4-) + FAD -> crotonoyl-CoA(4-) + FADH2(2-) | cytosol | - | AOFEPFPN_03985 | -
Acylphosphatase (C18:0) | H2O + Octadecanoyl-phosphate (n-C18:0) -> 2 hydron + octadecanoate + phosphate | cytosol | - | AOFEPFPN_03155 | -
2-acyl-glycerophospho-glycerol acyltransferase (n-C18:0) | 2-Acyl-sn-glycero-3-phosphoglycerol (n-C18:0) + ATP(4-) + octadecanoate -> adenosine 5'-monophosphate(2-) + Phosphatidylglycerol (dioctadecanoyl, n-C18:0) + diphosphate(3-) | cytosol | - | AOFEPFPN_00967 | -
Phosphatidylglycerol synthase (n-C14:1) | CDP-1,2-ditetradec-7-enoylglycerol + sn-glycerol 3-phosphate(2-) -> cytidine 5'-monophosphate(2-) + hydron + Phosphatidylglycerophosphate (ditetradec-7-enoyl, n-C14:1) | cytosol | - | AOFEPFPN_02083 | -
Phosphatidylglycerol phosphate phosphatase (n-C14:1) | H2O + Phosphatidylglycerophosphate (ditetradec-7-enoyl, n-C14:1) -> Phosphatidylglycerol (ditetradec-7-enoyl, n-C14:1) + phosphate | cytosol | - | AOFEPFPN_03790 or AOFEPFPN_02717 | -
Phosphatidylserine syntase (n-C14:1) | CDP-1,2-ditetradec-7-enoylglycerol + L-serine -> cytidine 5'-monophosphate(2-) + hydron + Phosphatidylserine (ditetradec-7-enoyl, n-C14:1) | cytosol | - | AOFEPFPN_01271 | -
Phosphatidylserine syntase (n-C18:0) | CDP-1,2-dioctadecanoylglycerol + L-serine -> cytidine 5'-monophosphate(2-) + hydron + Phosphatidylserine (dioctadecanoyl, n-C18:0) | cytosol | - | AOFEPFPN_01271 | -
CDP-Diacylglycerol pyrophostatase (n-C18:0) | CDP-1,2-dioctadecanoylglycerol + H2O -> cytidine 5'-monophosphate(2-) + 2 hydron + 1,2-dioctadecanoyl-sn-glycerol 3-phosphate | cytosol | - | AOFEPFPN_04919 | -
Phosphatidate phosphatase (n-C18:0) | H2O + 1,2-dioctadecanoyl-sn-glycerol 3-phosphate -> 1,2-dioctadecanoyl-sn-glycerol + phosphate | cytosol | - | AOFEPFPN_02717 | -
Diacylglycerol kinase (n-C18:0) | 1,2-dioctadecanoyl-sn-glycerol + ATP(4-) -> ADP(3-) + hydron + 1,2-dioctadecanoyl-sn-glycerol 3-phosphate | cytosol | - | AOFEPFPN_04784 | -
CDP-Diacylglycerol pyrophostatase (n-C14:0) | CDP-1,2-ditetradecanoylglycerol + H2O -> cytidine 5'-monophosphate(2-) + 2 hydron + 1,2-dimyrsitoylphosphatidate(2-) | cytosol | - | AOFEPFPN_04919 | -
Phosphatidylglycerol synthase (n-C14:0) | CDP-1,2-ditetradecanoylglycerol + sn-glycerol 3-phosphate(2-) -> cytidine 5'-monophosphate(2-) + hydron + Phosphatidylglycerophosphate (ditetradecanoyl, n-C14:0) | cytosol | - | AOFEPFPN_02083 | -
Phosphatidylglycerol phosphate phosphatase (n-C14:0) | H2O + Phosphatidylglycerophosphate (ditetradecanoyl, n-C14:0) -> Phosphatidylglycerol (ditetradecanoyl, n-C14:0) + phosphate | cytosol | - | AOFEPFPN_03790 or AOFEPFPN_02717 | -
Lipid A disaccaride synthase | lipid X(2-) + UDP-2,3-bis(3-hydroxytetradecanoyl)glucosamine -> hydron + 2,3,2',3'-tetrakis(3-hydroxytetradecanoyl)-alpha-D-glucosaminyl-1,6-beta-D-glucosamine 1-phosphate(2-) + UDP(3-) | cytosol | - | AOFEPFPN_04023 | -
3-hydroxyacyl-[acyl-carrier-protein] dehydratase (n-C14:0) | (R)-3-Hydroxytetradecanoyl-[acyl-carrier protein] -> H2O + Trans-Tetradec-2-enoyl-[acyl-carrier protein] | cytosol | - | AOFEPFPN_03169 or AOFEPFPN_04025 | -
Phosphatidylglycerol synthase (n-C18:1) | CDP-1,2-dioctadec-11-enoylglycerol + sn-glycerol 3-phosphate(2-) -> cytidine 5'-monophosphate(2-) + hydron + Phosphatidylglycerophosphate (dioctadec-11-enoyl, n-C18:1) | cytosol | - | AOFEPFPN_02083 | -
Phosphatidylglycerol phosphate phosphatase (n-C18:1) | H2O + Phosphatidylglycerophosphate (dioctadec-11-enoyl, n-C18:1) -> Phosphatidylglycerol (dioctadec-11-enoyl, n-C18:1) + phosphate | cytosol | - | AOFEPFPN_02717 or AOFEPFPN_03790 | -
Lysophospholipase L2 (acyltransferase, 2-acyl-glycerophosphoglycerol, n-C18:1) | 2-Acyl-sn-glycero-3-phosphoglycerol (n-C18:1) + Phosphatidylglycerol (dioctadec-11-enoyl, n-C18:1) -> Acyl phosphatidylglycerol (n-C18:1) + sn-glycero-3-phosphoglycerol(1-) | cytosol | - | AOFEPFPN_05029 | -
Lysophospholipase L2 (acyltransferase, 2-acyl-glycerophosphoethanolamine, n-C18:1) | 2-Acyl-sn-glycero-3-phosphoethanolamine (n-C18:1) + Phosphatidylglycerol (dioctadec-11-enoyl, n-C18:1) -> Acyl phosphatidylglycerol (n-C18:1) + glycerophosphatidylethanolamine | cytosol | - | AOFEPFPN_05029 | -
Cyclopropane fatty acid synthase (Phosphatidylglycerol, n-C18:0) | 2 (S)-S-adenosyl-L-methionine + Phosphatidylglycerol (dioctadec-11-enoyl, n-C18:1) -> 2 S-adenosyl-L-homocysteine zwitterion + Cyclopropane phosphatidylglycerol (dioctadec-11,12-cyclo-anoyl, n-C18:0 cyclo) + 2 hydron | cytosol | - | AOFEPFPN_02454 | -
Phosphatidylserine syntase (n-C18:1) | CDP-1,2-dioctadec-11-enoylglycerol + L-serine -> cytidine 5'-monophosphate(2-) + hydron + Phosphatidylserine (dioctadec-11-enoyl, n-C18:1) | cytosol | - | AOFEPFPN_01271 | -
Ribonucleoside-diphosphate reductase (GDP) (glutaredoxin) | GDP(3-) + Glutaredoxin (reduced) -> dGDP(3-) + Glutaredoxin (oxidized) + H2O | cytosol | - | (AOFEPFPN_03380 and AOFEPFPN_01165 and AOFEPFPN_01164) or (AOFEPFPN_01165 and AOFEPFPN_01164 and AOFEPFPN_03075) or (AOFEPFPN_01165 and AOFEPFPN_01164 and AOFEPFPN_02462) or (AOFEPFPN_01165 and AOFEPFPN_01164 and AOFEPFPN_00100) | -
Phosphatidylserine syntase (n-C16:1) | CDP-1,2-dihexadec-9-enoylglycerol + L-serine -> cytidine 5'-monophosphate(2-) + hydron + Phosphatidylserine (dihexadec-9-enoyl, n-C16:1) | cytosol | - | AOFEPFPN_01271 | -
Phosphatidylglycerol synthase (n-C16:1) | CDP-1,2-dihexadec-9-enoylglycerol + sn-glycerol 3-phosphate(2-) -> cytidine 5'-monophosphate(2-) + hydron + Phosphatidylglycerophosphate (dihexadec-9-enoyl, n-C16:1) | cytosol | - | AOFEPFPN_02083 | -
Phosphatidylglycerol phosphate phosphatase (n-C16:1) | H2O + Phosphatidylglycerophosphate (dihexadec-9-enoyl, n-C16:1) -> Phosphatidylglycerol (dihexadec-9-enoyl, n-C16:1) + phosphate | cytosol | - | AOFEPFPN_03790 or AOFEPFPN_02717 | -
FMNH2-dependent monooxygenase (butanesulfonate) | butane-1-sulfonate + FMNH2(2-) + dioxygen -> butanal + FMN + H2O + hydron + sulfite | cytosol | - | AOFEPFPN_03181 | -
Fe(III)hydroxamate reductase | 2 Fe(III)hydroxamate + FMNH2(2-) -> 2 iron(2+) + 2 Fe(III)hydoxamate, unloaded + FMN + 2 hydron | cytosol | - | - | -
FMNH2-dependent monooxygenase (sulfoacetate) | FMNH2(2-) + dioxygen + sulfonatoacetate -> FMN + glyoxylate + H2O + hydron + sulfite | cytosol | - | AOFEPFPN_03181 | -
Ferrichrome reductase | 2 Ferrichrome + FMNH2(2-) -> 2 iron(2+) + 2 Ferrichrome minus Fe(III) + FMN + 2 hydron | cytosol | - | - | -
Aerobactin reductase | 2 Aerobactin + FMNH2(2-) -> 2 aerobactinate(3-) + 2 iron(2+) + FMN + 2 hydron | cytosol | - | - | -
Ferroxamine reductase | 2 Generic ferrioxamine-Fe-III + FMNH2(2-) -> 2 iron(2+) + 2 Ferroxamine minus Fe(3) + FMN + 2 hydron | cytosol | - | AOFEPFPN_04252 | -
Fe-enterobactin reduction (Fe(III)-unloading) | 2 Fe-enterobactin + FMNH2(2-) -> 2 enterobactin + 2 iron(2+) + FMN + 2 hydron | cytosol | - | - | -
FMNH2-dependent monooxygenase (methanesulfonate) | FMNH2(2-) + methanesulfonate + dioxygen -> formaldehyde + FMN + H2O + hydron + sulfite | cytosol | - | AOFEPFPN_03181 | -
Coprogen(Fe(III)) reductase | 2 Coprogen + FMNH2(2-) -> 2 Coprogen unloaded (no Fe(III)) + 2 iron(2+) + FMN + 2 hydron | cytosol | - | - | -
Dihydroneopterin aldolase reversible | Dihydroneopterin <-> 2-amino-6-(hydroxymethyl)-7,8-dihydropteridin-4-ol + (Z)-1,2-ethenediol | cytosol | - | AOFEPFPN_00652 | -
CDP-Diacylglycerol pyrophostatase (n-C12:0) | CDP-1,2-didodecanoylglycerol + H2O -> cytidine 5'-monophosphate(2-) + 2 hydron + 1,2-didodecanoyl-sn-glycerol 3-phosphate | cytosol | - | AOFEPFPN_04919 | -
Phosphatidylserine syntase (n-C12:0) | CDP-1,2-didodecanoylglycerol + L-serine -> cytidine 5'-monophosphate(2-) + hydron + Phosphatidylserine (didodecanoyl, n-C12:0) | cytosol | - | AOFEPFPN_01271 | -
Acyl-phosphate:glycerol-3-phosphate acyltransferase (C18:1) | sn-glycerol 3-phosphate(2-) + Octadecanoyl-phosphate (n-C18:1) -> 1-octadec-11-enoyl-sn-glycerol 3-phosphate + hydron + phosphate | cytosol | - | AOFEPFPN_00651 | -
Acylphosphatase (C18:1) | H2O + Octadecanoyl-phosphate (n-C18:1) -> 2 hydron + oleate + phosphate | cytosol | - | AOFEPFPN_03155 | -
2-acyl-glycerophospho-glycerol acyltransferase (n-C18:1) | 2-Acyl-sn-glycero-3-phosphoglycerol (n-C18:1) + ATP(4-) + oleate -> adenosine 5'-monophosphate(2-) + Phosphatidylglycerol (dioctadec-11-enoyl, n-C18:1) + diphosphate(3-) | cytosol | - | AOFEPFPN_00967 | -
2-acyl-glycerophospho-ethanolamine acyltransferase (n-C18:1) | 2-Acyl-sn-glycero-3-phosphoethanolamine (n-C18:1) + ATP(4-) + oleate -> adenosine 5'-monophosphate(2-) + Phosphatidylethanolamine (dioctadec-11-enoyl, n-C18:1) + diphosphate(3-) | cytosol | - | AOFEPFPN_00967 | -
L-methionine-S-oxide reductase | L-methionine (S)-S-oxide + Reduced thioredoxin -> H2O + L-methionine + Oxidized thioredoxin | cytosol | - | (AOFEPFPN_01274 and AOFEPFPN_04447) or (AOFEPFPN_05076 and AOFEPFPN_04447) or (AOFEPFPN_00161 and AOFEPFPN_01274) or (AOFEPFPN_00161 and AOFEPFPN_05076) | -
L-methionine-R-sulfoxide reductase | L-methionine (R)-S-oxide + Reduced thioredoxin -> H2O + L-methionine + Oxidized thioredoxin | cytosol | - | (AOFEPFPN_01274 and AOFEPFPN_02338) or (AOFEPFPN_05076 and AOFEPFPN_02338) or (AOFEPFPN_02290 and AOFEPFPN_05076) or (AOFEPFPN_02290 and AOFEPFPN_01274) | -
Ribonucleoside-diphosphate reductase (GDP) | GDP(3-) + Reduced thioredoxin -> dGDP(3-) + H2O + Oxidized thioredoxin | cytosol | - | (AOFEPFPN_05076 and AOFEPFPN_01587 and AOFEPFPN_01586) or (AOFEPFPN_01274 and AOFEPFPN_01587 and AOFEPFPN_01586) | -
Hydrogen peroxide reductase (thioredoxin) | hydrogen peroxide + Reduced thioredoxin -> 2 H2O + Oxidized thioredoxin | cytosol | - | (AOFEPFPN_05076 and AOFEPFPN_01362) or AOFEPFPN_02405 or (AOFEPFPN_01274 and AOFEPFPN_01362) | -
DsbD reductase | Fused thiol:disulfide interchange protein (oxidized) + Reduced thioredoxin -> Fused thiol:disulfide interchange protein (reduced) + Oxidized thioredoxin | cytosol | - | (AOFEPFPN_01274 and AOFEPFPN_04538) or (AOFEPFPN_05076 and AOFEPFPN_04538) | -
Heme O synthase | 2-trans,6-trans-farnesyl diphosphate(3-) + H2O + ferroheme b(2-) -> ferroheme o(2-) + diphosphate(3-) | cytosol | - | AOFEPFPN_03780 | -
isochorismate synthase | chorismate(2-) -> isochorismate(2-) | cytosol | - | AOFEPFPN_03635 | -
Dihydroneopterin monophosphate dephosphorylase | 7,8-dihydroneopterin 3'-phosphate(2-) + H2O -> Dihydroneopterin + phosphate | cytosol | - | - | -
Dihydroneopterin epimerase | Dihydroneopterin <-> 7,8-dihydromonapterin | cytosol | - | AOFEPFPN_00652 | -
Cyanide sulfurtransferase | hydrogen cyanide + Thiosulfate -> hydron + sulfite + thiocyanate | cytosol | - | AOFEPFPN_00300 or AOFEPFPN_01172 or AOFEPFPN_01329 | -
GDP-D-mannose dehydratase | GDP-alpha-D-mannose(2-) -> Ecoli_panGEMs__gdpofuc_DUP1 + H2O | cytosol | - | AOFEPFPN_01780 | -
GDP-4-dehydro-6-deoxy-D-mannose epimerase | Ecoli_panGEMs__gdpofuc_DUP1 -> GDP-4-dehydro-6-deoxy-alpha-D-mannose(2-) | cytosol | - | AOFEPFPN_01781 | -
glutaminase | L-glutamine + H2O -> L-glutamate(1-) + ammonium | cytosol | - | AOFEPFPN_03721 or AOFEPFPN_02556 | -
DTDP-4-amino-4,6-dideoxy-D-glucose transaminase | dTDP-4-dehydro-6-deoxy-alpha-D-glucose(2-) + L-glutamate(1-) -> 2-oxoglutarate(2-) + DTDP-4-amino-4,6-dideoxy-D-galactose | cytosol | - | AOFEPFPN_05067 | -
L-ascorbate 6-phosphate lactonase | L-ascorbate-6-phosphate + H2O -> 3-dehydro-L-gulonate 6-phosphate + hydron | cytosol | - | AOFEPFPN_04481 | -
Phosphonate hydrogenase (periplasm) | H2O + hydrogenphosphite -> dihydrogen + phosphate | periplasm | - | AOFEPFPN_03824 | -
Cyanide sulfurtransferase (periplasmic) | hydrogen cyanide + Thiosulfate -> hydron + sulfite + thiocyanate | periplasm | - | AOFEPFPN_02689 | -
superoxide dismutase | 2 hydron + 2 superoxide -> hydrogen peroxide + dioxygen | periplasm | 1.15.1.1 | AOFEPFPN_02469 | -
Core oligosaccharide lipid A:hexadecanoate transferase (n-C16:0) (extracellular membrane) | Core oligosaccharide lipid A + hydron + hexadecanoate -> H2O + Hepta-acylated core oligosaccharide lipid A (E. coli) | extracellular space | - | AOFEPFPN_03606 | -
Lipid A:hexadecanoate transferase (n-C16:0) (extracellular membrane) | hydron + hexadecanoate + (Kdo)2-lipid A(6-) (E. coli) -> H2O + Hepta-acylated KDO(2)-lipid (A) | extracellular space | - | AOFEPFPN_03606 | -
Enterobacterial common antigen polymerase (periplasm) | 2 alpha-D-FucNAc4-(1->4)-beta-D-ManNAcA-(1->4)-D-GlcNAc-undecaprenyl diphosphate(3-) -> (enterobacterial common antigen)x2 undecaprenyl-diphosphate + hydron + ditrans,polycis-undecaprenyl diphosphate(3-) | periplasm | - | AOFEPFPN_05073 and AOFEPFPN_05064 | -
Enterobacterial common antigen polymerase (periplasm) | (enterobacterial common antigen)x2 undecaprenyl-diphosphate + alpha-D-FucNAc4-(1->4)-beta-D-ManNAcA-(1->4)-D-GlcNAc-undecaprenyl diphosphate(3-) -> (enterobacterial common antigen)x3 undecaprenyl-diphosphate + hydron + ditrans,polycis-undecaprenyl diphosphate(3-) | periplasm | - | AOFEPFPN_05073 and AOFEPFPN_05064 | -
Enterobacterial common antigen polymerase (periplasm) | (enterobacterial common antigen)x3 undecaprenyl-diphosphate + alpha-D-FucNAc4-(1->4)-beta-D-ManNAcA-(1->4)-D-GlcNAc-undecaprenyl diphosphate(3-) -> (enterobacterial common antigen)x4 undecaprenyl-diphosphate + hydron + ditrans,polycis-undecaprenyl diphosphate(3-) | periplasm | - | AOFEPFPN_05073 and AOFEPFPN_05064 | -
Enterobacterial common antigen (x4) O-antigen ligase (periplasm) | Core oligosaccharide lipid A + (enterobacterial common antigen)x4 undecaprenyl-diphosphate -> (enterobacterial common antigen)x4 core oligosaccharide lipid A + hydron + ditrans,polycis-undecaprenyl diphosphate(3-) | periplasm | - | AOFEPFPN_00089 | -
Lipid A core kinase (periplasm) | Core oligosaccharide lipid A + ditrans,polycis-undecaprenyl diphosphate(3-) -> Core oligosaccharide lipid A diphosphate + ditrans,polycis-undecaprenyl phosphate(2-) | periplasm | - | AOFEPFPN_01647 | -
Fe(III)hydroxamate reductase | 2 Fe(III)hydroxamate + 1,5-dihydroriboflavin -> 2 iron(2+) + 2 Fe(III)hydoxamate, unloaded + 2 hydron + riboflavin | cytosol | - | - | -
Fe-enterobactin reduction (Fe(III)-unloading) | 2 Fe-enterobactin + 1,5-dihydroriboflavin -> 2 enterobactin + 2 iron(2+) + 2 hydron + riboflavin | cytosol | - | - | -
4-amino-4-deoxy-L-arabinotransferase (LPS lipid A modification, periplasmic face of membrane)) | Core oligosaccharide lipid A + Undecaprenyl phosphate-4-amino-4-deoxy-L-arabinose -> 4-Amino-4-deoxy-L-arabinose modified core oligosaccharide lipid A + ditrans,polycis-undecaprenyl phosphate(2-) | periplasm | - | AOFEPFPN_01564 | -
N-Acetyl-D-glucosamine(anhydrous)N-Acetylmuramyl-tetrapeptide amidase | N-Acetyl-D-glucosamine(anhydrous)N-Acetylmuramyl-tetrapeptide + H2O -> L-alanine-D-glutamate-meso-2,6-diaminoheptanedioate-D-alanine + N-Acetyl-D-glucosamine(anhydrous)N-Acetylmuramic acid | cytosol | - | AOFEPFPN_04104 | -
Tetrapeptide L,D-carboxypeptidase | L-alanine-D-glutamate-meso-2,6-diaminoheptanedioate-D-alanine + H2O -> L-alanine-D-glutamate-meso-2,6-diaminoheptanedioate + D-alanine | cytosol | - | AOFEPFPN_02911 | -
L-alanyl-gamma-D-glutamyl-meso-diaminopimelate hydrolase | L-alanine-D-glutamate-meso-2,6-diaminoheptanedioate + H2O -> meso-2,6-diaminopimelic acid dizwitterion + L-alanyl-D-glutamate(1-) | cytosol | - | AOFEPFPN_02671 | -
UDP-N-acetylmuramate:L-alanyl-gamma-D-glutamyl-meso-diaminopimelate ligase | L-alanine-D-glutamate-meso-2,6-diaminoheptanedioate + ATP(4-) + UDP-N-acetyl-alpha-D-muramate(3-) -> ADP(3-) + hydron + phosphate + UDP-N-acetyl-alpha-D-muramoyl-L-alanyl-D-gamma-glutamyl-meso-2,6-diaminoheptanedioate(4-) | cytosol | - | AOFEPFPN_04435 | -
D-Amino acid dehydrogenase | D-alanine + FAD + H2O -> FADH2(2-) + ammonium + pyruvate | cytosol | - | AOFEPFPN_02914 | -
UDP-N-acetylmuramate:L-alanyl-gamma-D-glutamyl-meso-diaminopimelate-D-alanine ligase | L-alanine-D-glutamate-meso-2,6-diaminoheptanedioate-D-alanine + ATP(4-) + UDP-N-acetyl-alpha-D-muramate(3-) -> ADP(3-) + hydron + phosphate + UDP-N-acetylmuramoyl-L-alanyl-D-gamma-glutamyl-meso-2,6-diaminopimelate-D-alanine | cytosol | - | AOFEPFPN_04435 | -
UDP-N-acetylmuramoyl-L-alanyl-D-gamma-glutamyl-meso-2,6-diaminopimelate-D-alanine L,D-carboxypeptidase | H2O + UDP-N-acetylmuramoyl-L-alanyl-D-gamma-glutamyl-meso-2,6-diaminopimelate-D-alanine -> D-alanine + UDP-N-acetyl-alpha-D-muramoyl-L-alanyl-D-gamma-glutamyl-meso-2,6-diaminoheptanedioate(4-) | cytosol | - | AOFEPFPN_02911 | -
N-Acetyl-D-glucosamine(anhydrous)N-Acetylmuramyl beta -1,4-N-acetylglucosaminidase | N-Acetyl-D-glucosamine(anhydrous)N-Acetylmuramic acid + H2O -> N-acetyl-D-glucosamine + 1,6-anhydro-N-acetyl-beta-muramate | cytosol | - | AOFEPFPN_03033 | -
2,3-diaminopropionate amonnia lyase | 2,3-diaminopropionate + H2O -> 2 ammonium + pyruvate | cytosol | - | AOFEPFPN_00950 | -
Aerobactin reductase | 2 Aerobactin + 1,5-dihydroriboflavin -> 2 aerobactinate(3-) + 2 iron(2+) + 2 hydron + riboflavin | cytosol | - | - | -
Ferroxamine reductase | 2 Generic ferrioxamine-Fe-III + 1,5-dihydroriboflavin -> 2 iron(2+) + 2 Ferroxamine minus Fe(3) + 2 hydron + riboflavin | cytosol | - | AOFEPFPN_04252 | -
Ferrichrome reductase | 2 Ferrichrome + 1,5-dihydroriboflavin -> 2 iron(2+) + 2 Ferrichrome minus Fe(III) + 2 hydron + riboflavin | cytosol | - | - | -
Coprogen(Fe(III)) reductase | 2 Coprogen + 1,5-dihydroriboflavin -> 2 Coprogen unloaded (no Fe(III)) + 2 iron(2+) + 2 hydron + riboflavin | cytosol | - | - | -
Alpha-amylase | 1,4-alpha-D-glucan -> Maltohexaose | cytosol | - | AOFEPFPN_02068 | -
Alpha-amylase (periplasm) | 1,4-alpha-D-glucan -> Maltohexaose | periplasm | - | AOFEPFPN_00139 | -
N-Acetyl-D-glucosamine(anhydrous)N-Acetylmuramyl-tetrapeptide L,D-carboxypeptidase | N-Acetyl-D-glucosamine(anhydrous)N-Acetylmuramyl-tetrapeptide + H2O -> D-alanine + N-Acetyl-D-glucosamine(anhydrous)N-Acetylmuramyl-tripeptide | cytosol | - | AOFEPFPN_02911 | -
N-Acetyl-D-glucosamine(anhydrous)N-Acetylmuramyl-tripeptide amidase | N-Acetyl-D-glucosamine(anhydrous)N-Acetylmuramyl-tripeptide + H2O -> L-alanine-D-glutamate-meso-2,6-diaminoheptanedioate + N-Acetyl-D-glucosamine(anhydrous)N-Acetylmuramic acid | cytosol | - | AOFEPFPN_04104 | -
N-Acetyl-D-glucosamine(anhydrous)N-Acetylmuramyl-tripeptide beta -1,4-N-acetylglucosaminidase | N-Acetyl-D-glucosamine(anhydrous)N-Acetylmuramyl-tripeptide + H2O -> N-acetyl-D-glucosamine + 1,6-anhydrous-N-Acetylmuramyl-tripeptide | cytosol | - | AOFEPFPN_03033 | -
Anhydrous-N-Acetylmuramyl-tripeptide amidase | 1,6-anhydrous-N-Acetylmuramyl-tripeptide + H2O -> L-alanine-D-glutamate-meso-2,6-diaminoheptanedioate + 1,6-anhydro-N-acetyl-beta-muramate | cytosol | - | AOFEPFPN_04104 | -
Selenophosphate synthase | ATP(4-) + H2O + selanide -> adenosine 5'-monophosphate(2-) + phosphate + Selenophosphate | cytosol | - | AOFEPFPN_02353 | -
selenophosphate:O-phospho-L-seryl-tRNASec selenium transferase | Ecoli_panGEMs__C16638 + H2O + Selenophosphate -> 2 phosphate + Ecoli_panGEMs__sectrna | cytosol | - | AOFEPFPN_00118 | -
Undecaprenyl phosphate-L-Ara4FN transferase | ditrans,polycis-undecaprenyl phosphate(2-) + UDP-4-deoxy-4-formamido-beta-L-arabinopyranose(2-) -> Undecaprenyl phosphate-4-amino-4-formyl-L-arabinose + UDP(3-) | cytosol | - | AOFEPFPN_01567 | -
Undecaprenyl phosphate-L-Ara4FN formylase | H2O + Undecaprenyl phosphate-4-amino-4-formyl-L-arabinose -> formate + Undecaprenyl phosphate-4-amino-4-deoxy-L-arabinose | cytosol | - | AOFEPFPN_01565 | -
Heptosyltransferase II (LPS core synthesis) | ADP-L-glycero-beta-D-manno-heptose(2-) + heptosyl-(KDO)2-lipid A(6-) -> ADP(3-) + hydron + Heptosyl-heptosyl-kdo2-lipidA | cytosol | - | AOFEPFPN_00091 | -
LPS heptose kinase I (LPS core synthesis) | ATP(4-) + Heptosyl-heptosyl-kdo2-lipidA -> ADP(3-) + hydron + Phospho-heptosyl-heptosyl-kdo2-lipidA | cytosol | - | AOFEPFPN_00081 | -
Heptosyltransferase III (LPS core synthesis) | ADP-L-glycero-beta-D-manno-heptose(2-) + Phospho-heptosyl-heptosyl-kdo2-lipidA -> ADP(3-) + hydron + Heptosyl-phospho-heptosyl-heptosyl-kdo2-lipidA | cytosol | - | AOFEPFPN_00079 | -
LPS heptose kinase II (LPS core synthesis) | ATP(4-) + Heptosyl-phospho-heptosyl-heptosyl-kdo2-lipidA -> ADP(3-) + hydron + Phospho-heptosyl-phospho-heptosyl-heptosyl-kdo2-lipidA | cytosol | - | AOFEPFPN_00086 | -
3-deoxy-D-manno-octulosonic acid transferase III (LPS core biosynthesis) | CMP-3-deoxy-beta-D-manno-octulosonate(2-) + Phospho-heptosyl-phospho-heptosyl-heptosyl-kdo2-lipidA -> cytidine 5'-monophosphate(2-) + hydron + Kdo-phospho-heptosyl-phospho-heptosyl-heptosyl-kdo2-lipidA | cytosol | - | AOFEPFPN_00087 | -
Rhamnosyltransferase I (LPS core biosynthesis) | dTDP-6-deoxy-beta-L-mannose(2-) + Kdo-phospho-heptosyl-phospho-heptosyl-heptosyl-kdo2-lipidA -> dTDP(3-) + hydron + Inner core oligosaccharide lipid A (E coli) | cytosol | - | AOFEPFPN_00082 | -
Glucosyltransferase I (LPS core synthesis) | Inner core oligosaccharide lipid A (E coli) + UDP-alpha-D-glucose(2-) -> Glucosyl-inner core oligosaccharide lipid A + hydron + UDP(3-) | cytosol | - | AOFEPFPN_00080 | -
Galactosyltransferase I (LPS core synthesis) | Glucosyl-inner core oligosaccharide lipid A + UDP-alpha-D-glucose(2-) -> Galactosyl-glucosyl-inner core oligosaccharide lipid A + hydron + UDP(3-) | cytosol | - | AOFEPFPN_00083 | -
Glucosyltransferase II (LPS core synthesis) | Galactosyl-glucosyl-inner core oligosaccharide lipid A + UDP-alpha-D-glucose(2-) -> Glucosyl-galactosyl-glucosyl-inner core oligosaccharide lipid A + hydron + UDP(3-) | cytosol | - | AOFEPFPN_00084 | -
Glucosyltransferase III (LPS core synthesis) | Glucosyl-galactosyl-glucosyl-inner core oligosaccharide lipid A + UDP-alpha-D-glucose(2-) -> Glucosyl-glucosyl-galactosyl-glucosyl-inner core oligosaccharide lipid A + hydron + UDP(3-) | cytosol | - | AOFEPFPN_00085 | -
Heptosyltransferase IV (LPS core synthesis) | ADP-L-glycero-beta-D-manno-heptose(2-) + Glucosyl-glucosyl-galactosyl-glucosyl-inner core oligosaccharide lipid A -> ADP(3-) + Core oligosaccharide lipid A + hydron | cytosol | - | AOFEPFPN_00088 | -
ATP maintenance requirement | ATP(4-) + H2O -> ADP(3-) + hydron + phosphate | cytosol | - | AOFEPFPN_03581 or AOFEPFPN_04512 | -
Phosphoribosylaminoimidazole synthase | ATP(4-) + 2-formamido-N(1)-(5-O-phosphonato-beta-D-ribosyl)acetamidine -> ADP(3-) + 5-amino-1-(5-phospho-D-ribosyl)imidazole + 2 hydron + phosphate | cytosol | - | AOFEPFPN_01355 | -
Phosphoribosylaminoimidazole carboxylase | 5-amino-1-(5-phospho-D-ribosyl)imidazole + ATP(4-) + hydrogencarbonate -> 5-carboxylatoamino-1-(5-O-phosphonato-D-ribosyl)imidazole(3-) + ADP(3-) + hydron + phosphate | cytosol | - | AOFEPFPN_03686 | -
Phospholipase A1 (phosphatidylethanolamine, n-C14:0) (periplasm) | H2O + Phosphatidylethanolamine (ditetradecanoyl, n-C14:0) -> PE(0:0/14:0) + hydron + tetradecanoate | periplasm | - | AOFEPFPN_05034 | -
Phospholipase A1 (phosphatidylethanolamine, n-C16:1) (periplasm) | H2O + Phosphatidylethanolamine (dihexadec-9enoyl, n-C16:1) -> 2-Acyl-sn-glycero-3-phosphoethanolamine (n-C16:1) + hydron + palmitoleate | periplasm | - | AOFEPFPN_05034 | -
Lysophospholipase L2 (2-acylglycerophosphoglycerol, n-C16:1) | 2-Acyl-sn-glycero-3-phosphoglycerol (n-C16:1) + H2O -> sn-glycero-3-phosphoglycerol(1-) + hydron + palmitoleate | cytosol | - | AOFEPFPN_05029 | -
Lysophospholipase L2 (2-acylglycerophosphoglycerol, n-C18:1) | 2-Acyl-sn-glycero-3-phosphoglycerol (n-C18:1) + H2O -> sn-glycero-3-phosphoglycerol(1-) + hydron + oleate | cytosol | - | AOFEPFPN_05029 | -
Lysophospholipase L2 (2-acylglycerophosphoethanolamine, n-C14:1) | 2-Acyl-sn-glycero-3-phosphoethanolamine (n-C14:1) + H2O -> glycerophosphatidylethanolamine + hydron + myristoleate | cytosol | - | AOFEPFPN_05029 | -
Lysophospholipase L2 (2-acylglycerophosphoethanolamine, n-C16:1) | 2-Acyl-sn-glycero-3-phosphoethanolamine (n-C16:1) + H2O -> glycerophosphatidylethanolamine + hydron + palmitoleate | cytosol | - | AOFEPFPN_05029 | -
Lysophospholipase L2 (2-acylglycerophosphoethanolamine, n-C18:1) | 2-Acyl-sn-glycero-3-phosphoethanolamine (n-C18:1) + H2O -> glycerophosphatidylethanolamine + hydron + oleate | cytosol | - | AOFEPFPN_05029 | -
Lysophospholipase L2 (2-acylglycerophosphoglycerol, n-C18:0) | 2-Acyl-sn-glycero-3-phosphoglycerol (n-C18:0) + H2O -> sn-glycero-3-phosphoglycerol(1-) + hydron + octadecanoate | cytosol | - | AOFEPFPN_05029 | -
Lysophospholipase L2 (2-acylglycerophosphoglycerol, n-C14:1) | 2-Acyl-sn-glycero-3-phosphoglycerol (n-C14:1) + H2O -> sn-glycero-3-phosphoglycerol(1-) + hydron + myristoleate | cytosol | - | AOFEPFPN_05029 | -
Phospholipase A1 (phosphatidylethanolamine, n-C12:0) (periplasm) | H2O + Phosphatidylethanolamine (didodecanoyl, n-C12:0) -> 2-Acyl-sn-glycero-3-phosphoethanolamine (n-C12:0) + dodecanoate + hydron | periplasm | - | AOFEPFPN_05034 | -
Apolipoprotein N-acyltransferase (phosphatidylethanolamine, periplasm) | Applipoprotein + 1,2-dihexadecanoyl-sn-glycero-3-phosphoethanolamine zwitterion -> 2-hexadecanoyl-sn-glycero-3-phosphoethanolamine zwitterion + Lipoprotein | periplasm | - | AOFEPFPN_02438 and AOFEPFPN_03574 | -
Phospholipase A1 (phosphatidylethanolamine, n-C18:1) (periplasm) | H2O + Phosphatidylethanolamine (dioctadec-11-enoyl, n-C18:1) -> 2-Acyl-sn-glycero-3-phosphoethanolamine (n-C18:1) + hydron + oleate | periplasm | - | AOFEPFPN_05034 | -
Phosphatidylglycerol phosphate phosphatase (periplasm, n-C14:0) | H2O + Phosphatidylglycerophosphate (ditetradecanoyl, n-C14:0) -> Phosphatidylglycerol (ditetradecanoyl, n-C14:0) + phosphate | periplasm | - | AOFEPFPN_03790 or AOFEPFPN_02717 | -
Phospholipase A1 (phosphatidylglycerol, n-C14:0) (periplasm) | H2O + Phosphatidylglycerol (ditetradecanoyl, n-C14:0) -> 2-Acyl-sn-glycero-3-phosphoglycerol (n-C14:0) + hydron + tetradecanoate | periplasm | - | AOFEPFPN_05034 | -
Phospholipase A2 (phosphatidylglycerol, n-C14:0) (periplasm) | H2O + Phosphatidylglycerol (ditetradecanoyl, n-C14:0) -> 1-tetradecanoyl-sn-glycero-3-phospho-(1'-sn-glycerol)(1-) + hydron + tetradecanoate | periplasm | - | AOFEPFPN_05034 | -
Cardiolipin synthase (periplasmic, n-C14:0) | 2 Phosphatidylglycerol (ditetradecanoyl, n-C14:0) <-> Cardiolipin (tetratetradecanoyl, n-C14:0) + glycerol | periplasm | - | AOFEPFPN_02811 or AOFEPFPN_03439 | -
Cardiolipin hydrolase (periplasm, n-C14:0) | Cardiolipin (tetratetradecanoyl, n-C14:0) + H2O -> hydron + 1,2-dimyrsitoylphosphatidate(2-) + Phosphatidylglycerol (ditetradecanoyl, n-C14:0) | periplasm | - | - | -
Phospholipase A2 (phosphatidate, n-C14:0) (periplasm) | H2O + 1,2-dimyrsitoylphosphatidate(2-) -> 1-tetradecanoyl-sn-glycerol 3-phosphate + hydron + tetradecanoate | periplasm | - | AOFEPFPN_05034 | -
Lysophospholipase L1 (2-acylglycerophosphotidate, n-C14:0) (periplasm) | 1-tetradecanoyl-sn-glycerol 3-phosphate + H2O -> sn-glycerol 3-phosphate(2-) + hydron + tetradecanoate | periplasm | - | AOFEPFPN_03711 | -
Phospholipase A1 (phosphatidate, n-C14:0) (periplasm) | H2O + 1,2-dimyrsitoylphosphatidate(2-) -> 2-tetradecanoyl-sn-glycerol 3-phosphate + tetradecanoate | periplasm | - | AOFEPFPN_05034 | -
Cardiolipin synthase (periplasmic, n-C18:0) | 2 Phosphatidylglycerol (dioctadecanoyl, n-C18:0) <-> Cardiolipin (tetraoctadecanoyl, n-C18:0) + glycerol | periplasm | - | AOFEPFPN_02811 or AOFEPFPN_03439 | -
Cardiolipin hydrolase (periplasm, n-C18:0) | Cardiolipin (tetraoctadecanoyl, n-C18:0) + H2O -> hydron + 1,2-dioctadecanoyl-sn-glycerol 3-phosphate + Phosphatidylglycerol (dioctadecanoyl, n-C18:0) | periplasm | - | - | -
Phosphatidate phosphatase (periplasmic, n-C18:0) | H2O + 1,2-dioctadecanoyl-sn-glycerol 3-phosphate -> 1,2-dioctadecanoyl-sn-glycerol + phosphate | periplasm | - | AOFEPFPN_02717 | -
Phospholipase A2 (phosphatidate, n-C18:0) (periplasm) | H2O + 1,2-dioctadecanoyl-sn-glycerol 3-phosphate -> 1-stearoyl-sn-glycero-3-phosphate(2-) + hydron + octadecanoate | periplasm | - | AOFEPFPN_05034 | -
Phospholipase A1 (phosphatidate, n-C18:0) (periplasm) | H2O + 1,2-dioctadecanoyl-sn-glycerol 3-phosphate -> 2-octadecanoyl-sn-glycerol 3-phosphate + octadecanoate | periplasm | - | AOFEPFPN_05034 | -
Phospholipase A1 (phosphatidylglycerol, n-C18:0) (periplasm) | H2O + Phosphatidylglycerol (dioctadecanoyl, n-C18:0) -> 2-Acyl-sn-glycero-3-phosphoglycerol (n-C18:0) + hydron + octadecanoate | periplasm | - | AOFEPFPN_05034 | -
Phospholipase A2 (phosphatidylglycerol, n-C18:0) (periplasm) | H2O + Phosphatidylglycerol (dioctadecanoyl, n-C18:0) -> 1-octadecanoyl-sn-glycero-3-phospho-(1'-sn-glycerol)(1-) + hydron + octadecanoate | periplasm | - | AOFEPFPN_05034 | -
Cardiolipin synthase (periplasmic, n-C18:1) | 2 Phosphatidylglycerol (dioctadec-11-enoyl, n-C18:1) <-> Cardiolipin (tetraoctadec-11-enoyl, n-C18:1) + glycerol | periplasm | - | AOFEPFPN_02811 or AOFEPFPN_03439 | -
Cardiolipin hydrolase (periplasm, n-C18:1) | Cardiolipin (tetraoctadec-11-enoyl, n-C18:1) + H2O -> hydron + 1,2-dioctadec-11-enoyl-sn-glycerol 3-phosphate + Phosphatidylglycerol (dioctadec-11-enoyl, n-C18:1) | periplasm | - | - | -
Phospholipase A1 (phosphatidate, n-C18:1) (periplasm) | H2O + 1,2-dioctadec-11-enoyl-sn-glycerol 3-phosphate -> 2-octadec-11-enoyl-sn-glycerol 3-phosphate + oleate | periplasm | - | AOFEPFPN_05034 | -
Phospholipase A2 (phosphatidate, n-C18:1) (periplasm) | H2O + 1,2-dioctadec-11-enoyl-sn-glycerol 3-phosphate -> 1-octadec-11-enoyl-sn-glycerol 3-phosphate + hydron + oleate | periplasm | - | AOFEPFPN_05034 | -
Lysophospholipase L1 (2-acylglycerophosphotidate, n-C18:1) (periplasm) | 1-octadec-11-enoyl-sn-glycerol 3-phosphate + H2O -> sn-glycerol 3-phosphate(2-) + hydron + oleate | periplasm | - | AOFEPFPN_03711 | -